Nitrogen metabolism in Clostridioides difficile CD196
Subsystem of Clostridium difficile CD196 (cgj-tang/MAMBO_MCMC_run), a genome-scale metabolic model of Clostridioides difficile CD196. It holds 3 reactions and 5 genes.
The model file names no subsystems; reactions are grouped by the subsystem or pathway that their identifiers have in BiGG, VMH, KEGG or MetaCyc, so a group may be only a fragment of its pathway.

1. allophanate hydrolase, EC 3.5.1.54
   Allophanate + Water + 3 proton -> 2 carbon dioxide + 2 Ammonium  (cytosol)
   Genes: 645462.11.peg.1313 and 645462.11.peg.1314

2. carboxylic acid dissociation, EC 4.2.1.1
   carbon dioxide + Water <-> proton + Bicarbonate  (cytosol)
   Genes: 645462.11.peg.2207

3. Nitrite reductase (NADP), EC 1.7.1.4
   5 proton + 3 Nicotinamide adenine dinucleotide phosphate - reduced + Nitrite -> 2 Water + 3 Nicotinamide adenine dinucleotide phosphate + Ammonium  (cytosol)
   Genes: 645462.11.peg.193 or 645462.11.peg.194

Genes: 645462.11.peg.1313, 645462.11.peg.1314, 645462.11.peg.2207, 645462.11.peg.193, 645462.11.peg.194